One subsystem of L_lactis_NZ9000 (DriesClose/Validation-PaRMMoSaHN), a genome-scale metabolic model of an organism or community that the file does not name: 3 reactions and 1 gene.

1. rxn04674, EC 2.1.1.163
   S-Adenosyl-L-methionine + Demethylphylloquinone → H+ + S-Adenosyl-homocysteine + Vitamin K1  (cytosol)
   Genes: KDHFCO_03975

2. S-adenosylmethione:2-demthylmenaquinole methyltransferase (menaquinone 8), EC 2.1.1.163
   S-Adenosyl-L-methionine + 2-Demethylmenaquinol 8 → H+ + S-Adenosyl-homocysteine + Menaquinol 8  (cytosol)
   Genes: KDHFCO_03975

3. RXN-9220, EC 2.1.1.163
   S-Adenosyl-L-methionine + 2-[(2E,6E,10E,14E,18E)-3,7,11,15,19,23-hexamethyltetracosa-2,6,10,14,18,22-hexaen-1-yl]naphthalene-1,4-diol → H+ + S-Adenosyl-homocysteine + Menaquinol6  (cytosol)
   Genes: KDHFCO_03975

Subsystem: menaquinol-13 biosynthesis